# Biosynthesis of nucleotide sugars - Mucilaginibacter sp. PAMC 26640
KEGG pathway mup01250
Organism: Mucilaginibacter sp. PAMC 26640 (Prokaryotes > Bacteria > Bacteroidota > Mucilaginibacter)
The steps and any description are KEGG's general ones. This genome's genes are matched to them by orthology.
Class: Pathway map

## CMP-KDO biosynthesis, ribulose-5P => CMP-KDO (module M00063, complete in this genome)
1) D-Ribulose 5-phosphate => D-Arabinose 5-phosphate. D-Arabinose 5-phosphate <=> D-Ribulose 5-phosphate (R01530, EC 5.3.1.13). Catalysed by arabinose-5-phosphate isomerase: A0256_10135.
2) D-Arabinose 5-phosphate => 3-Deoxy-D-manno-octulosonate 8-phosphate. 3-Deoxy-D-manno-octulosonate 8-phosphate + Orthophosphate <=> Phosphoenolpyruvate + D-Arabinose 5-phosphate + H2O (R03254, EC 2.5.1.55). Catalysed by 2-dehydro-3-deoxyphosphooctonate aldolase (KDO 8-P synthase): A0256_10145.
3) 3-Deoxy-D-manno-octulosonate 8-phosphate => 3-Deoxy-D-manno-octulosonate. 3-Deoxy-D-manno-octulosonate 8-phosphate + H2O <=> 3-Deoxy-D-manno-octulosonate + Orthophosphate (R03350, EC 3.1.3.45). Catalysed by 3-deoxy-D-manno-octulosonate 8-phosphate phosphatase (KDO 8-P phosphatase): A0256_12270.
4) 3-Deoxy-D-manno-octulosonate => CMP-3-deoxy-D-manno-octulosonate. CTP + 3-Deoxy-D-manno-octulosonate <=> Diphosphate + CMP-3-deoxy-D-manno-octulosonate (R03351, EC 2.7.7.38). Catalysed by 3-deoxy-manno-octulosonate cytidylyltransferase (CMP-KDO synthetase): A0256_10140.

## dTDP-L-Rha biosynthesis, Glc-1P => dTDP-L-Rha (module M00793, complete in this genome)
1) D-Glucose 1-phosphate => dTDP-glucose. dTTP + D-Glucose 1-phosphate <=> Diphosphate + dTDP-glucose (R02328, EC 2.7.7.24). Catalysed by glucose-1-phosphate thymidylyltransferase: A0256_10090.
2) dTDP-glucose => dTDP-4-oxo-6-deoxy-D-glucose. dTDP-glucose <=> dTDP-4-oxo-6-deoxy-D-glucose + H2O (R06513, EC 4.2.1.46). Catalysed by dTDP-glucose 4,6-dehydratase: A0256_02330, A0256_02340.
3) dTDP-4-oxo-6-deoxy-D-glucose <=> dTDP-4-dehydro-beta-L-rhamnose (R06514, EC 5.1.3.13). Catalysed by dTDP-4-dehydrorhamnose 3,5-epimerase: A0256_01835.
4) dTDP-4-dehydro-beta-L-rhamnose => dTDP-L-rhamnose. dTDP-L-rhamnose + NADP+ <=> dTDP-4-dehydro-beta-L-rhamnose + NADPH + H+ (R02777, EC 1.1.1.133). Catalysed by dTDP-4-dehydrorhamnose reductase: A0256_10085.

## GDP-Man biosynthesis, Fru-6P => GDP-Man (module M01000, complete in this genome)
1) D-Fructose 6-phosphate <=> D-Mannose 6-phosphate. D-Mannose 6-phosphate <=> D-Fructose 6-phosphate (R00772, EC 5.3.1.8). Catalysed by mannose-6-phosphate isomerase: A0256_23500.
2) D-Mannose 6-phosphate <=> D-Mannose 1-phosphate (R01818, EC 5.4.2.8). Catalysed by phosphomannomutase: A0256_11795.
3) D-Mannose 1-phosphate => GDP-mannose. GTP + D-Mannose 1-phosphate <=> Diphosphate + GDP-mannose (R00885, EC 2.7.7.13). Catalysed by mannose-1-phosphate guanylyltransferase: A0256_15185.

## GDP-L-Fuc biosynthesis, GDP-Man => GDP-L-Fuc (module M01016, complete in this genome)
1) GDP-mannose => GDP-4-dehydro-6-deoxy-D-mannose. GDP-mannose <=> GDP-4-dehydro-6-deoxy-D-mannose + H2O (R00888, EC 4.2.1.47). Catalysed by GDPmannose 4,6-dehydratase: A0256_03075, A0256_22730.
2) GDP-4-dehydro-6-deoxy-D-mannose => GDP-L-fucose. GDP-L-fucose + NADP+ <=> GDP-4-dehydro-6-deoxy-D-mannose + NADPH + H+ (R05692, EC 1.1.1.271). Catalysed by GDP-L-fucose synthase: A0256_22735.

## UDP-Galf biosynthesis, UDP-Glc => UDP-Galf (module M01004, complete in this genome)
1) UDP-glucose <=> UDP-alpha-D-galactose (R00291, EC 5.1.3.2). Catalysed by UDP-glucose 4-epimerase: A0256_02335.
2) UDP-alpha-D-galactose <=> UDP-alpha-D-galactofuranose (R00505, EC 5.4.99.9). Catalysed by UDP-galactopyranose mutase: A0256_14370, A0256_24235.

## CDP-Tyv biosynthesis, Glc-1P => CDP-Par => CDP-Tyv (module M01029, partly present)
1) D-Glucose 1-phosphate => CDP-glucose. CTP + D-Glucose 1-phosphate <=> Diphosphate + CDP-glucose (R00956, EC 2.7.7.33). Catalysed by glucose-1-phosphate cytidylyltransferase: A0256_16610.
2) CDP-glucose => CDP-4-dehydro-6-deoxy-D-glucose. CDP-glucose <=> CDP-4-dehydro-6-deoxy-D-glucose + H2O (R02426, EC 4.2.1.45). Catalysed by CDP-glucose 4,6-dehydratase: A0256_16615.
3) CDP-4-dehydro-6-deoxy-D-glucose => CDP-4-dehydro-3,6-dideoxy-D-glucose. CDP-4-dehydro-3,6-dideoxy-D-glucose + NAD+ + H2O <=> CDP-4-dehydro-6-deoxy-D-glucose + NADH + H+ (R03391, EC 1.17.1.1). Catalysed by CDP-4-dehydro-6-deoxyglucose reductase, E1: A0256_16630. Alternatively: CDP-4-dehydro-3,6-dideoxy-D-glucose + NADP+ + H2O <=> CDP-4-dehydro-6-deoxy-D-glucose + NADPH + H+ (R03392, EC 1.17.1.1). Catalysed by CDP-4-dehydro-6-deoxyglucose reductase, E1: A0256_16630.
4) CDP-4-dehydro-3,6-dideoxy-D-glucose => CDP-3,6-dideoxy-D-glucose. Reaction R04265. No gene is listed for this step.
5) CDP-3,6-dideoxy-D-glucose <=> CDP-3,6-dideoxy-D-mannose (R04266, EC 5.1.3.10). Catalysed by CDP-paratose 2-epimerase: A0256_22850.

## ADP-LDmanHep biosynthesis, sedoheptulose-7P => ADP-LDmanHep (module M00064, partly present)
1) Sedoheptulose 7-phosphate <=> D-glycero-beta-D-manno-Heptose 7-phosphate (R05645, EC 5.3.1.28). Catalysed by D-sedoheptulose 7-phosphate isomerase: A0256_19825.
2) D-glycero-beta-D-manno-Heptose 7-phosphate => D-glycero-beta-D-manno-Heptose 1,7-bisphosphate. ATP + D-glycero-beta-D-manno-Heptose 7-phosphate <=> ADP + D-glycero-beta-D-manno-Heptose 1,7-bisphosphate (R05646, EC 2.7.1.167). Catalysed by D-glycero-beta-D-manno-heptose-7-phosphate kinase: A0256_16680, A0256_19830.
3) D-glycero-beta-D-manno-Heptose 1,7-bisphosphate => D-glycero-beta-D-manno-Heptose 1-phosphate. D-glycero-beta-D-manno-Heptose 1,7-bisphosphate + H2O <=> D-glycero-beta-D-manno-Heptose 1-phosphate + Orthophosphate (R05647, EC 3.1.3.82). Catalysed by D-glycero-D-manno-heptose 1,7-bisphosphate phosphatase: A0256_12415.
4) D-glycero-beta-D-manno-Heptose 1-phosphate => ADP-D-glycero-beta-D-manno-heptose. ATP + D-glycero-beta-D-manno-Heptose 1-phosphate <=> Diphosphate + ADP-D-glycero-beta-D-manno-heptose (R05644, EC 2.7.7.70). Catalysed by D-glycero-beta-D-manno-heptose 1-phosphate adenylyltransferase: A0256_11950.
5) ADP-D-glycero-beta-D-manno-heptose => ADP-L-glycero-beta-D-manno-heptose. Reaction R05176. No gene is listed for this step.

## UDP-MurNAc biosynthesis, Fru-6P => UDP-MurNAc (module M00995, partly present)
1) D-Fructose 6-phosphate => D-Glucosamine 6-phosphate. L-Glutamine + D-Fructose 6-phosphate <=> L-Glutamate + D-Glucosamine 6-phosphate (R00768, EC 2.6.1.16). Catalysed by glutamine---fructose-6-phosphate transaminase (isomerizing): A0256_06100.
2) D-Glucosamine 6-phosphate => alpha-D-Glucosamine 1-phosphate. Reaction R02060. No gene is listed for this step.
3) alpha-D-Glucosamine 1-phosphate => N-Acetyl-alpha-D-glucosamine 1-phosphate. Reaction R05332. No gene is listed for this step.
4) N-Acetyl-alpha-D-glucosamine 1-phosphate => UDP-N-acetyl-alpha-D-glucosamine. Reaction R00416. No gene is listed for this step.
5) UDP-N-acetyl-alpha-D-glucosamine => UDP-N-acetyl-3-(1-carboxyvinyl)-D-glucosamine. Phosphoenolpyruvate + UDP-N-acetyl-alpha-D-glucosamine <=> UDP-N-acetyl-3-(1-carboxyvinyl)-D-glucosamine + Orthophosphate (R00660, EC 2.5.1.7). Catalysed by UDP-N-acetylglucosamine 1-carboxyvinyltransferase: A0256_12225.
6) UDP-N-acetyl-3-(1-carboxyvinyl)-D-glucosamine => UDP-N-acetylmuramate. UDP-N-acetylmuramate + NAD+ <=> UDP-N-acetyl-3-(1-carboxyvinyl)-D-glucosamine + NADH + H+ (R03191, EC 1.3.1.98). Catalysed by UDP-N-acetylmuramate dehydrogenase: A0256_10245. Alternatively: UDP-N-acetylmuramate + NADP+ <=> UDP-N-acetyl-3-(1-carboxyvinyl)-D-glucosamine + NADPH + H+ (R03192, EC 1.3.1.98). Catalysed by UDP-N-acetylmuramate dehydrogenase: A0256_10245.

## UDP-Glc biosynthesis, Glc => UDP-Glc (module M00549, partly present)
1) alpha-D-Glucose => alpha-D-Glucose 6-phosphate. Polyphosphate + alpha-D-Glucose <=> Polyphosphate + alpha-D-Glucose 6-phosphate (R02189, EC 2.7.1.63). Catalysed by polyphosphate glucokinase: A0256_04645.
2) alpha-D-Glucose 6-phosphate => D-Glucose 1-phosphate. D-Glucose 1-phosphate <=> alpha-D-Glucose 6-phosphate (R00959, EC 5.4.2.2). Catalysed by phosphoglucomutase: A0256_23870.
3) D-Glucose 1-phosphate => UDP-glucose. Reaction R00289. No gene is listed for this step.

## GDP-DDmanHep biosynthesis, sedoheptulose-7P => GDP-DDmanHep (module M01028, partly present)
1) Sedoheptulose 7-phosphate <=> D-glycero-alpha-D-manno-Heptose 7-phosphate (R09769, EC 5.3.1.28). Catalysed by D-sedoheptulose 7-phosphate isomerase: A0256_19825.
2) D-glycero-alpha-D-manno-Heptose 7-phosphate => D-glycero-alpha-D-manno-Heptose 1,7-bisphosphate. Reaction R09770. No gene is listed for this step.
3) D-glycero-alpha-D-manno-Heptose 1,7-bisphosphate => D-glycero-alpha-D-manno-Heptose 1-phosphate. D-glycero-alpha-D-manno-Heptose 1,7-bisphosphate + H2O <=> D-glycero-alpha-D-manno-Heptose 1-phosphate + Orthophosphate (R09771, EC 3.1.3.83). Catalysed by D-glycero-D-manno-heptose 1,7-bisphosphate phosphatase: A0256_12415.
4) D-glycero-alpha-D-manno-Heptose 1-phosphate => GDP-D-glycero-alpha-D-manno-heptose. Reaction R09772. No gene is listed for this step.

## UDP-GalNAcA biosynthesis, UDP-GlcNAc => UDP-GalNAcA (module M01036, partly present)
1) UDP-N-acetyl-alpha-D-glucosamine => UDP-N-acetyl-2-amino-2-deoxy-D-glucuronate. UDP-N-acetyl-alpha-D-glucosamine + 2 NAD+ + H2O <=> UDP-N-acetyl-2-amino-2-deoxy-D-glucuronate + 2 NADH + 2 H+ (R00421, EC 1.1.1.136). Catalysed by UDP-N-acetyl-D-glucosamine/UDP-N-acetyl-D-galactosamine dehydrogenase: A0256_10130.
2) UDP-N-acetyl-2-amino-2-deoxy-D-glucuronate <=> UDP-N-acetyl-D-galactosaminuronic acid. Reaction R08706. No gene is listed for this step.
3) From the substrate of step 1: UDP-N-acetyl-alpha-D-glucosamine <=> UDP-N-acetyl-D-galactosamine. Reaction R00418. No gene is listed for this step.
4) UDP-N-acetyl-D-galactosamine => UDP-N-acetyl-D-galactosaminuronic acid. UDP-N-acetyl-D-galactosamine + 2 NAD+ + H2O <=> UDP-N-acetyl-D-galactosaminuronic acid + 2 NADH + 2 H+ (R06894, EC 1.1.1.-). Catalysed by UDP-N-acetyl-D-glucosamine/UDP-N-acetyl-D-galactosamine dehydrogenase: A0256_10130.

## Further reactions
* N-Acetyl-D-mannosamine 6-phosphate => N-Acetylneuraminate 9-phosphate. N-Acetylneuraminate 9-phosphate + Orthophosphate <=> N-Acetyl-D-mannosamine 6-phosphate + Phosphoenolpyruvate + H2O (R04435, EC 2.5.1.56). Catalysed by N-acetylneuraminate synthase: A0256_06345.
* 1,6-Anhydro-N-acetyl-beta-muramate => N-Acetylmuramic acid 6-phosphate. ATP + 1,6-Anhydro-N-acetyl-beta-muramate + H2O <=> ADP + N-Acetylmuramic acid 6-phosphate (R12755, EC 2.7.1.170). Catalysed by anhydro-N-acetylmuramic acid kinase: A0256_04755.
* N-Acetyl-D-mannosamine => N-Acetylneuraminate. N-Acetylneuraminate + Orthophosphate <=> N-Acetyl-D-mannosamine + Phosphoenolpyruvate + H2O (R01804, EC 2.5.1.56). Catalysed by N-acetylneuraminate synthase: A0256_06345.
* UDP-glucose => UDP-glucuronate. UDP-glucose + H2O + 2 NAD+ <=> UDP-glucuronate + 2 NADH + 2 H+ (R00286, EC 1.1.1.22). Catalysed by UDPglucose 6-dehydrogenase: A0256_19840, A0256_22665.
* myo-Inositol => D-Glucuronate. myo-Inositol + Oxygen <=> D-Glucuronate + H2O (R01184, EC 1.13.99.1). Catalysed by inositol oxygenase: A0256_13015.
* alpha-D-Galactose => alpha-D-Galactose 1-phosphate. ATP + alpha-D-Galactose <=> ADP + alpha-D-Galactose 1-phosphate (R01092, EC 2.7.1.6). Catalysed by galactokinase: A0256_12440.
* D-Glucose 1-phosphate => ADP-glucose. ATP + D-Glucose 1-phosphate <=> Diphosphate + ADP-glucose (R00948, EC 2.7.7.27). Catalysed by glucose-1-phosphate adenylyltransferase: glgC (A0256_07090).
* dTDP-6-deoxy-beta-L-talose <=> dTDP-L-rhamnose (R10279, EC 5.1.3.25). Catalysed by dTDP-L-rhamnose 4-epimerase: A0256_16670.
* alpha-D-Glucose 6-phosphate <=> D-Fructose 6-phosphate (R13199, EC 5.3.1.9). Catalysed by glucose-6-phosphate isomerase: pgi (A0256_08265).
* UDP-L-arabinose <=> UDP-L-arabinofuranose (R09009, EC 5.4.99.9). Catalysed by UDP-galactopyranose mutase: A0256_14370, A0256_24235.
* D-Fructose => D-Fructose 6-phosphate. ATP + D-Fructose <=> ADP + D-Fructose 6-phosphate (R00760, EC 2.7.1.4). Catalysed by fructokinase: A0256_01780.

## Modules complete in this genome
* CMP-KDO biosynthesis, ribulose-5P => CMP-KDO (M00063)
* dTDP-L-Rha biosynthesis, Glc-1P => dTDP-L-Rha (M00793)
* GDP-L-Fuc biosynthesis, GDP-Man => GDP-L-Fuc (M01016)
* UDP-Galf biosynthesis, UDP-Glc => UDP-Galf (M01004)
* GDP-Man biosynthesis, Fru-6P => GDP-Man (M01000)
